Fatty acid synthesis in Geobacter sulfurreducens PCA
Subsystem of DatasetS2_GS_v3 (QCSB/FEM_GEM), a genome-scale metabolic model of Geobacter sulfurreducens PCA. It holds 6 reactions and 12 genes.
The model file names no subsystems; reactions are grouped by the subsystem or pathway that their identifiers have in BiGG, VMH, KEGG or MetaCyc, so a group may be only a fragment of its pathway.

1. b-ketoacyl synthetase (Iso-C14:0), EC 2.3.1.41
   14 H+ + 10 NADPH + 5 Malonyl-CoA + Isobutyryl-CoA → 4 H2O + 6 CoA + 10 NADP+ + 5 CO2 + Fatty acid (Iso-C14:0)  (cytosol)
   Genes: GSU1605 or GSU0460 or GSU0459 or GSU1603 or GSU0461 or GSU3168 or GSU1601 or GSU0290 or GSU1008 or GSU1877 or GSU2265 or GSU0458

2. b-ketoacyl synthetase (n-C18:1)
   22 H+ + 15 NADPH + Acetyl-CoA + 8 Malonyl-CoA → 7 H2O + 9 CoA + 15 NADP+ + 8 CO2 + octadecenoate (n-C18:1)  (cytosol)
   Genes: GSU1605 or GSU0460 or GSU0459 or GSU1603 or GSU0461 or GSU3168 or GSU1601 or GSU0290 or GSU1008 or GSU1877 or GSU2265 or GSU0458

3. b-ketoacyl synthetase (Iso-C15:0), EC 2.3.1.41
   14 H+ + 10 NADPH + Isovaleryl-CoA + 5 Malonyl-CoA → 4 H2O + 6 CoA + 10 NADP+ + 5 CO2 + Fatty acid (Iso-C15:0)  (cytosol)
   Genes: GSU1605 or GSU0460 or GSU0459 or GSU1603 or GSU0461 or GSU3168 or GSU1601 or GSU0290 or GSU1008 or GSU1877 or GSU2265 or GSU0458

4. b-ketoacyl synthetase (Anteiso-C15:0), EC 2.3.1.41
   14 H+ + 10 NADPH + 5 Malonyl-CoA + 2-Methylbutanoyl-CoA → 4 H2O + 6 CoA + 10 NADP+ + 5 CO2 + Fatty acid (Anteiso-C15:0)  (cytosol)
   Genes: GSU1605 or GSU0460 or GSU0459 or GSU1603 or GSU0461 or GSU3168 or GSU1601 or GSU0290 or GSU1008 or GSU1877 or GSU2265 or GSU0458

5. b-ketoacyl synthetase (n-C16:1)
   19 H+ + 13 NADPH + Acetyl-CoA + 7 Malonyl-CoA → 6 H2O + 8 CoA + 13 NADP+ + 7 CO2 + hexadecenoate (n-C16:1)  (cytosol)
   Genes: GSU1605 or GSU0460 or GSU0459 or GSU1603 or GSU0461 or GSU3168 or GSU1601 or GSU0290 or GSU1008 or GSU1877 or GSU2265 or GSU0458

6. b-ketoacyl synthetase (Iso-C17:1), EC 2.3.1.41
   16 H+ + 11 NADPH + Isovaleryl-CoA + 6 Malonyl-CoA → 5 H2O + 7 CoA + 11 NADP+ + 6 CO2 + Fatty acid (Iso-C17:1)  (cytosol)
   Genes: GSU1605 or GSU0460 or GSU0459 or GSU1603 or GSU0461 or GSU3168 or GSU1601 or GSU0290 or GSU1008 or GSU1877 or GSU2265 or GSU0458